One subsystem of Generated by homology with MetaCyc database (JunGeng/Microbiota-D3), a genome-scale metabolic model of Clostridiales bacterium: 5 reactions and 8 genes.

reaction | equation | compartment | EC | gene rule | PMID
glycerate 2-kinase | ATP + (R)-glycerate => 2-phospho-D-glycerate + ADP + H+ | system | 2.7.1.165 | WP_008719354.1 | -
enolase;phosphoglycerate enolase;phosphopyruvate hydratase | 2-phospho-D-glycerate <=> phosphoenolpyruvate + H2O | system | 4.2.1.11 | WP_008717656.1 or WP_040379790.1 | -
pyruvate kinase | ADP + phosphoenolpyruvate + H+ => ATP + pyruvate | system | 2.7.1.40 | WP_008719296.1 | -
2-keto-3-deoxygluconate aldolase;2-dehydro-3-deoxy-D-gluconate D-glyceraldehyde lyase (pyruvate-forming) | 2-dehydro-3-deoxy-D-gluconate <=> D-glyceraldehyde + pyruvate | system | 4.1.2.51 | WP_008720074.1 or WP_008721739.1 | -
pyruvate synthase;pyruvate:ferredoxin oxidoreductase;pyruvate ferredoxin oxidoreductase;pyruvate-ferredoxin oxidoreductase | coenzyme A + 2 Oxidized-ferredoxins + pyruvate <=> acetyl-CoA + CO2 + H+ + 2 Reduced-ferredoxins | system | 1.2.7.1 | WP_008716618.1 or WP_008718218.1 | -

Genes: WP_008719354.1, WP_008720074.1, WP_008721739.1, WP_008716618.1, WP_008718218.1, WP_008717656.1, WP_040379790.1, WP_008719296.1

Subsystem: Entner-Doudoroff pathway II (non-phosphorylative)